W294_S159.asm1 (Gibbons-Lab/2023_cdiff_venturelli), a genome-scale metabolic model of an organism or community that the file does not name: subsystems with one or two reactions
The model file names no subsystems; reactions are grouped by the subsystem or pathway that their identifiers have in BiGG, VMH, KEGG or MetaCyc, so a group may be only a fragment of its pathway.

Fatty Acid Metabolism
1. 2 4 dienoyl CoA reductase
   2 trans 4 cis decadienoyl CoA + H+ + NADPH -> Trans-Dec-2-enoyl-CoA + NADP+  (cytosol)
   Genes: W294_S159_k141_200_11
2. Fatty acid synthase  n C181
   4 H+ + Hexadecanoate (n-C16:0) + Malonyl CoA + 3 NADPH + O2 -> CO2 + CoA + 3 H2O + 3 NADP+ + Octadecenoate (n-C18:1)  (cytosol)

Ubiquinone and other terpenoid-quinone biosynthesis
1. 2 succinyl 6 hydroxy 2 4 cyclohexadiene 1 carboxylate synthase, EC 2.2.1.9, 2.5.1.64, 4.1.1.71, 4.1.3.-, 4.2.99.20
   2-Oxoglutarate + H+ + Isochorismate <-> 2-Succinyl-6-hydroxy-2,4-cyclohexadiene-1-carboxylate + CO2 + Pyruvate  (cytosol)
2. R05611
   All-trans-Heptaprenyl diphosphate + Isopentenyl diphosphate -> All-trans-Octaprenyl diphosphate + Diphosphate  (cytosol)

Transport, ABC system
1. GABA transport via ABC system  periplasm
   4-Aminobutanoate [periplasm] + ATP [cytosol] + H2O [cytosol] -> 4-Aminobutanoate [cytosol] + ADP [cytosol] + H+ [cytosol] + Phosphate [cytosol]
   Genes: W294_S159_k141_203_39

Aromatic Acid Breakdown
1. Aldehyde dehydrogenase  4 hydroxyphenylacetaldehyde  NAD, EC 1.2.1.53
   4-Hydroxyphenylacetaldehyde + H2O + NAD+ <-> 4-Hydroxyphenylacetate + 2 H+ + NADH  (cytosol)
   Genes: W294_S159_k141_171_50

Energy Production and Conversion
1. Salicin 6-phosphate glucohydrolase
   H2O + Salicin 6-phosphate <-> 2-(Hydroxymethyl)phenol + Beta D glucose 6 phosphate  (cytosol)
   Genes: W294_S159_k141_90_118

Methylglyoxal Metabolism
1. Aminoacetone:oxygen oxidoreductase(deaminating)(flavin-containing), EC 1.4.3.21, 1.4.3.4, 1.4.3.6
   Aminoacetone + H2O + O2 -> Hydrogen peroxide + Methylglyoxal + Ammonium  (cytosol)
2. Methylglyoxal synthase, EC 4.2.3.3
   Dihydroxyacetone phosphate -> Methylglyoxal + Phosphate  (cytosol)
   Genes: W294_S159_k141_206_152 (can also be spontaneous)

Carbohydrate Metabolism
1. Arbutin 6-phosphate glucohydrolase
   Arbutin 6-phosphate + H2O -> Beta D glucose 6 phosphate + Hydroquinone  (cytosol)
   Genes: W294_S159_k141_90_118
2. N-acetyl-D-mannosamine kinase
   N-Acetyl-D-mannosamine + ATP -> N-Acetyl-D-mannosamine 6-phosphate + ADP + H+  (cytosol)
   Genes: W294_S159_k141_119_31

Lipids
1. Acyl-CoA dehydrogenase (hexadecanoyl-CoA)
   NAD+ + Palmitoyl-CoA (n-C16:0CoA) <-> H+ + Trans-Hexadec-2-enoyl-CoA + NADH  (cytosol)
   Genes: W294_S159_k141_203_177

Riboflavin metabolism
1. Acid phosphatase (FMN), EC 3.1.3.102, 3.1.3.2
   FMN C17H19N4O9P + H2O -> Phosphate + Riboflavin C17H20N4O6  (cytosol)
   Genes: W294_S159_k141_174_23

Nucleotides
1. ADPglucose diphosphatase, EC 3.6.1.13, 3.6.1.21, 3.6.1.9
   ADPglucose + H2O -> AMP + D-Glucose 1-phosphate + 2 H+  (cytosol)
   Genes: W294_S159_k141_177_57

aminophosphonate metabolism
1. 2 aminoethylphosphonate pyruvate transaminase, EC 2.6.1.37
   2-Aminoethylphosphonate + Pyruvate -> Phosphonoacetaldehyde + L-Alanine + H+  (cytosol)
   Genes: W294_S159_k141_203_114 and W294_S159_k141_90_291
2. Phosphonoacetaldehyde hydrolase, EC 3.11.1.1
   Phosphonoacetaldehyde + H2O -> Acetaldehyde + Phosphate  (cytosol)
   Genes: W294_S159_k141_90_291

Coenzymes and prosthetic groups
1. 4 amino 5 hydroxymethyl 2 methylpyrimidine synthetase
   5-amino-1-(5-phospho-D-ribosyl)imidazole + H2O -> 4-Amino-5-hydroxymethyl-2-methylpyrimidine + Glycolaldehyde + 0.5 O2 + Phosphate  (cytosol)
   Genes: W294_S159_k141_139_69

IMP Biosynthesis
1. Phosphoribosylaminoimidazole carboxylase, EC 4.1.1.21
   5-amino-1-(5-phospho-D-ribosyl)imidazole + CO2 <-> 5-amino-1-(5-phospho-D-ribosyl)imidazole-4-carboxylate + H+  (cytosol)
   Genes: W294_S159_k141_95_20

Nicotinate and nicotinamide metabolism
1. L-aspartate oxidase, EC 1.4.1.21
   L-Aspartate + NAD+ -> 2 H+ + Iminoaspartate + NADH  (cytosol)
   Genes: W294_S159_k141_139_187
2. L-aspartate oxidase, EC 1.4.1.21
   L-Aspartate + NADP+ -> 2 H+ + Iminoaspartate + NADPH  (cytosol)
   Genes: W294_S159_k141_139_187

Alternate Carbon and Nitrogen source, Amines and Polyamines Metabolism
1. Betaine-aldehyde dehydrogenase, EC 1.2.1.8
   Betaine aldehyde + H2O + NADP+ -> Glycine betaine + 2 H+ + NADPH  (cytosol)

Aromatic Compound degradation
1. Benzoylsuccinyl-CoA thiolase
   CoA + 4 H+ + O-Succinylbenzoyl-CoA <-> Benzoyl-CoA + Succinyl-CoA  (cytosol)
2. Succinyl:benzoate CoA transferase
   Benzoate + 4 H+ + Succinyl-CoA <-> Benzoyl-CoA + Succinate  (cytosol)

Lysine degradation
1. BUTCT2
   Acetoacetate + Butanoyl-CoA -> Acetoacetyl-CoA + Butyrate (n-C4:0)  (cytosol)
   Genes: W294_S159_k141_200_43 and W294_S159_k141_200_44

ROS Detoxification
1. Catalase, EC 1.11.1.21, 1.11.1.6
   2 Hydrogen peroxide -> 2 H2O + O2  (cytosol)
   Genes: W294_S159_k141_10_70
2. Superoxide dismutase, EC 1.15.1.1
   2 H+ + 2 Superoxide anion -> Hydrogen peroxide + O2  (cytosol)
   Genes: W294_S159_k141_10_137

Nucleotide Metabolism
1. DTTP cytidine 5'-phosphotransferase
   Cytidine + DTTP <-> CMP + DTDP + H+  (cytosol)

Other Amino Acid Metabolism
1. Choline dehydrogenase, EC 1.1.1.1
   Choline + NAD+ -> Betaine aldehyde + H+ + NADH  (cytosol)
   Genes: W294_S159_k141_90_195

Other function
1. Choline dehydrogenase  FAD dependent, EC 1.1.99.1
   Choline + FAD -> Betaine aldehyde + FADH2  (cytosol)
   Genes: W294_S159_k141_90_93

Amino acids and related molecules
1. D alanyl aminopeptidase, EC 3.4.13.22
   D-Alanyl-D-alanine + H2O -> 2 D-Alanine  (extracellular space)
   Genes: W294_S159_k141_143_107
2. L methionine S oxide reductase  trdrd, EC 1.8.4.13, 1.8.4.14
   L Methionine S oxide + Reduced thioredoxin -> H2O + L-Methionine + Oxidized thioredoxin  (cytosol)
   Genes: W294_S159_k141_171_92

Folate biosynthesis
1. DACL
   4-aminobenzoate-glutamate + H2O + H+ <-> 4-Aminobenzoate + D-Glutamate  (cytosol)
   Genes: W294_S159_k141_137_2 or W294_S159_k141_90_280

Fatty acid activation
1. Fatty acid  CoA ligase  hexadecanoate, EC 6.2.1.3
   ATP + CoA + Hexadecanoate (n-C16:0) -> AMP + Palmitoyl-CoA (n-C16:0CoA) + Diphosphate  (cytosol)
   Genes: W294_S159_k141_90_231
2. Fatty acid  CoA ligase  octadecenoate
   ATP + CoA + Octadecenoate (n-C18:1) -> AMP + Octadecenoyl-CoA (n-C18:1CoA) + Diphosphate  (cytosol)
   Genes: W294_S159_k141_90_231

Energy Metabolism
1. Menaquinone:FAD oxidoreductase
   FADH2 + Menaquinone 8 -> FAD + Menaquinol 8  (cytosol)
   Genes: W294_S159_k141_58_154

Methane metabolism
1. Formate dehydrogenase, EC 1.2.1.2
   Formate + NAD+ -> CO2 + NADH  (cytosol)
   Genes: W294_S159_k141_178_42 or W294_S159_k141_178_43

Iron uptake and metabolism
1. Ferripyoverdine complex formation  P putida KT2440 specific
   Iron (Fe3+) + Pyoverdine P putida specific <-> Ferrypyoverdine P putida KT2440 specific  (extracellular space)
   Genes: none (spontaneous)

Cholesterol metabolism
1. Farnesyltranstransferase, EC 2.5.1.29
   Farnesyl diphosphate + Isopentenyl diphosphate -> Geranylgeranyl diphosphate + Diphosphate  (cytosol)
   Genes: W294_S159_k141_206_99
2. Hydroxymethylglutaryl CoA synthase, EC 2.3.3.10
   Acetoacetyl-CoA + Acetyl-CoA + H2O -> CoA + H+ + Hydroxymethylglutaryl CoA  (cytosol)

Putative Transporters
1. 4-aminobutyrate/glutamate antiport
   4-Aminobutanoate [cytosol] + L-Glutamate [extracellular space] <-> 4-Aminobutanoate [extracellular space] + L-Glutamate [cytosol]
   Genes: W294_S159_k141_200_112

Glyoxylate Metabolism
1. Glycerate kinase, EC 2.7.1.31
   ATP + (R)-Glycerate -> 3-Phospho-D-glycerate + ADP + H+  (cytosol)
   Genes: W294_S159_k141_90_113

Glutathione metabolism
1. Glutathione hydralase (periplasmic), EC 3.4.19.13
   Reduced glutathione + H2O -> Cys Gly + L-Glutamate  (cytosol)
   Genes: W294_S159_k141_10_37

Nitrite metabolism
1. Hydroxylamine reductase, EC 1.7.1.10, 1.7.99.1
   2 H+ + Hydroxylamine + NADH <-> H2O + NAD+ + Ammonium  (cytosol)
   Genes: W294_S159_k141_171_90
2. NAR_syn_2
   Reduced ferredoxin + 2 H+ + Nitrate -> Oxidized ferredoxin + H2O + Nitrite  (cytosol)
   Genes: W294_S159_k141_171_78

Teichoic acid biosynthesis
1. Trans-hexaprenyltranstransferase, EC 2.5.1.-
   All trans Hexaprenyl diphosphate + Isopentenyl diphosphate -> All-trans-Heptaprenyl diphosphate + Diphosphate  (cytosol)

Vitamins and Cofactor Biosynthesis
1. Hydroxymethylpyrimidine kinase (CTP)
   4-Amino-5-hydroxymethyl-2-methylpyrimidine + CTP -> 4-Amino-2-methyl-5-phosphomethylpyrimidine + CDP + H+  (cytosol)

Sulfite metabolism
1. 3-Mercaptopyruvate:Cyanide Sulfurtransferase
   Mercaptopyruvate + Sulfite -> Pyruvate + Thiosulfate  (cytosol)
   Genes: W294_S159_k141_10_38 or W294_S159_k141_133_12

Citrate cycle (TCA cycle)
1. Isocitrate dehydrogenase (NAD), EC 1.1.1.286, 1.1.1.41
   Isocitrate + NAD+ <-> 2-Oxoglutarate + CO2 + NADH  (cytosol)
   Genes: W294_S159_k141_203_206

Polyprenyl Metabolism
1. IPDPUDCT
   Geranylgeranyl diphosphate + 7 Isopentenyl diphosphate + H+ -> 7 Diphosphate + Undecaprenyl diphosphate  (cytosol)

Fatty acid elongation
1. B-ketoacyl synthetase (palmitate, n-C16:0), EC 2.3.1.41, 2.3.1.85
   Acetyl-CoA + 20 H+ + 7 Malonyl CoA + 14 NADPH -> 7 CO2 + 8 CoA + 6 H2O + Hexadecanoate (n-C16:0) + 14 NADP+  (cytosol)
   Genes: W294_S159_k141_118_9

Anaplerotic Reactions
1. Malic enzyme (NAD), EC 1.1.1.38, 1.1.1.39
   L-Malate + NAD+ -> CO2 + NADH + Pyruvate  (cytosol)
   Genes: W294_S159_k141_203_297
2. Inorganic diphosphatase, EC 3.6.1.1
   H2O + Diphosphate -> H+ + 2 Phosphate  (cytosol)
   Genes: W294_S159_k141_58_189

Cysteine and methionine metabolism
1. METRR
   L-Methionine <-> D-Methionine  (cytosol)
   Genes: W294_S159_k141_58_138 or W294_S159_k141_85_52 or W294_S159_k141_90_321

NAD Metabolism
1. Nicotinate-mononucleotide adenylyltransferase, EC 6.3.5.1
   ATP + Deamino-NAD+ + L-Glutamine + H2O -> AMP + L-Glutamate + H+ + NAD+ + Diphosphate  (cytosol)
   Genes: W294_S159_k141_203_168

Channel-type facilitator
1. Nitrite transport, extracellular
   Nitrite [cytosol] <-> Nitrite [extracellular space]
   Genes: W294_S159_k141_119_25 or W294_S159_k141_171_25
2. Cation Diffusion Facilitator (Cdf) Tcdb:2.A.4.2.3
   Zinc [extracellular space] -> Zinc [cytosol]
   Genes: W294_S159_k141_147_107 or W294_S159_k141_171_139 or W294_S159_k141_178_90 or W294_S159_k141_203_270 or W294_S159_k141_206_192 or W294_S159_k141_66_11 or W294_S159_k141_90_309

Other
1. Ammomnium proton dissociation
   H+ + Ammonia <-> Ammonium  (cytosol)
   Genes: none (spontaneous)

Biomass and maintenance functions
1. Nucleoside-triphosphatase (ATP), EC 3.6.1.15, 3.6.1.3, 3.6.1.5, 3.6.1.8, 3.6.3.1, 3.6.3.10, 3.6.3.11, 3.6.3.12, 3.6.3.14, 3.6.3.15, 3.6.3.16, 3.6.3.17, 3.6.3.18, 3.6.3.19, 3.6.3.2, 3.6.3.20, 3.6.3.21, 3.6.3.22, 3.6.3.23, 3.6.3.24, 3.6.3.25, 3.6.3.26, 3.6.3.27, 3.6.3.28, 3.6.3.29, 3.6.3.3, 3.6.3.30, 3.6.3.31, 3.6.3.32, 3.6.3.33, 3.6.3.34, 3.6.3.35, 3.6.3.36, 3.6.3.37, 3.6.3.38, 3.6.3.39, 3.6.3.4, 3.6.3.40, 3.6.3.41, 3.6.3.42, 3.6.3.43, 3.6.3.44, 3.6.3.46, 3.6.3.47, 3.6.3.48, 3.6.3.49, 3.6.3.5, 3.6.3.50, 3.6.3.51, 3.6.3.52, 3.6.3.53, 3.6.3.54, 3.6.3.6, 3.6.3.7, 3.6.3.8, 3.6.3.9, 3.6.4.1, 3.6.4.10, 3.6.4.11, 3.6.4.12, 3.6.4.13, 3.6.4.2, 3.6.4.3, 3.6.4.4, 3.6.4.5, 3.6.4.6, 3.6.4.7, 3.6.4.8, 3.6.4.9
   ATP + H2O -> ADP + H+ + Phosphate  (cytosol)
   Genes: W294_S159_k141_139_91 or W294_S159_k141_178_14
2. ATP maintenance requirement, EC 3.6.1.15, 3.6.1.3, 3.6.1.5
   ATP + H2O -> ADP + H+ + Phosphate  (cytosol)

Photorespiration/Glyoxylate Degredation
1. Oxalate decarboxylase, EC 4.1.1.2
   H+ + Oxalate -> CO2 + Formate  (cytosol)
   Genes: W294_S159_k141_114_30

TCA cycle
1. Pyruvate carboxylase, EC 6.4.1.1
   ATP + Bicarbonate + Pyruvate -> ADP + H+ + Oxaloacetate + Phosphate  (cytosol)
   Genes: W294_S159_k141_98_39
2. Pyruvate dehydrogenase (dihydrolipoamide dehydrogenase) reversible, EC 1.8.1.4
   Dihydrolipoamide + NAD+ -> H+ + Lipoamide + NADH  (cytosol)
   Genes: W294_S159_k141_90_192

Gluconeogenesis
1. Pyruvate dehydrogenase (lipoamide), EC 1.2.4.1
   H+ + Lipoamide + Pyruvate -> S-Acetyldihydrolipoamide + CO2  (cytosol)
2. Pyruvate dehydrogenase (dihydrolipoamide) reversible, EC 2.3.1.12, 2.3.1.168
   S-Acetyldihydrolipoamide + CoA <-> Acetyl-CoA + Dihydrolipoamide  (cytosol)

CoA Biosynthesis
1. 4'-Phosphopantothenate:L-cysteine ligase, EC 6.3.2.5
   D-4'-Phosphopantothenate + ATP + L-Cysteine -> N-((R)-4-Phosphopantothenoyl)-L-cysteine + AMP + H+ + Diphosphate  (cytosol)
   Genes: W294_S159_k141_200_136

Translation
1. Pseudouridylate synthase
   Alpha-D-Ribose 5-phosphate + Uracil -> H2O + Pseudouridine 5 phosphate  (cytosol)

Tryptophan metabolism
1. Tryptophan transaminase, EC 2.6.1.27
   2-Oxoglutarate + L-Tryptophan <-> L-Glutamate + Indolepyruvate  (cytosol)
   Genes: W294_S159_k141_67_28

Aminosugar metabolism
1. UDP-N-acetyl-D-glucosamine 2-epimerase (Hydrolysis), EC 3.2.1.183, 5.1.3.14, 5.1.3.7
   H2O + UDP-N-acetyl-D-glucosamine <-> N-Acetyl-D-mannosamine + H+ + UDP  (cytosol)
   Genes: W294_S159_k141_203_329

Amino sugar and nucleotide sugar metabolism
1. UAGHD
   H+ + NADH + UDP-N-acetyl-3-O-(1-carboxyvinyl)-D-glucosamine -> NAD+ + UDP-N-acetylmuramate  (cytosol)
   Genes: W294_S159_k141_119_24